Histidine metabolism in Reyranella massiliensis 521
Subsystem of EMBL GEMs Reyranella massiliensis 521, a genome-scale metabolic model of Reyranella massiliensis 521. It holds 15 reactions and 19 genes.
The model file names no subsystems; reactions are grouped by the subsystem or pathway that their identifiers have in BiGG, VMH, KEGG or MetaCyc, so a group may be only a fragment of its pathway.

1. Phosphoribosylpyrophosphate synthetase, EC 2.7.6.1
   ATP + Alpha-D-Ribose 5-phosphate ⇌ AMP + H+ + 5-Phospho-alpha-D-ribose 1-diphosphate  (cytosol)
   Genes: WP_020698371.1

2. ATP phosphoribosyltransferase, EC 2.4.2.17
   ATP + 5-Phospho-alpha-D-ribose 1-diphosphate → Diphosphate + 1-(5-Phosphoribosyl)-ATP  (cytosol)
   Genes: WP_020697462.1

3. Phosphoribosyl-ATP pyrophosphatase, EC 3.6.1.31
   H2O + 1-(5-Phosphoribosyl)-ATP → H+ + Diphosphate + 1-(5-Phosphoribosyl)-AMP  (cytosol)
   Genes: WP_020698716.1

4. Phosphoribosyl-AMP cyclohydrolase, EC 3.5.4.19
   H2O + 1-(5-Phosphoribosyl)-AMP → 1-(5-Phosphoribosyl)-5-[(5-phosphoribosylamino)methylideneamino]imidazole-4-carboxamide  (cytosol)
   Genes: WP_020695922.1

5. 1-(5-phosphoribosyl)-5-[(5-phosphoribosylamino)methylideneamino)imidazole-4-carboxamide isomerase, EC 5.3.1.16
   1-(5-Phosphoribosyl)-5-[(5-phosphoribosylamino)methylideneamino]imidazole-4-carboxamide ⇌ 5-[(5-phospho-1-deoxyribulos-1-ylamino)methylideneamino]-1-(5-phosphoribosyl)imidazole-4-carboxamide  (cytosol)
   Genes: WP_020698714.1

6. Imidazole-glycerol-3-phosphate synthase, EC 4.1.3.-
   L-Glutamine + 5-[(5-phospho-1-deoxyribulos-1-ylamino)methylideneamino]-1-(5-phosphoribosyl)imidazole-4-carboxamide → 5-Amino-1-(5-Phospho-D-ribosyl)imidazole-4-carboxamide + D-erythro-1-(Imidazol-4-yl)glycerol 3-phosphate + L-Glutamate + H+  (cytosol)
   Genes: WP_020698715.1 and WP_020699089.1

7. Imidazoleglycerol-phosphate dehydratase, EC 4.2.1.19
   D-erythro-1-(Imidazol-4-yl)glycerol 3-phosphate → H2O + 3-(Imidazol-4-yl)-2-oxopropyl phosphate  (cytosol)
   Genes: WP_020699090.1

8. Histidinol-phosphate transaminase, EC 2.6.1.9
   L-Glutamate + 3-(Imidazol-4-yl)-2-oxopropyl phosphate → 2-Oxoglutarate + L-Histidinol phosphate  (cytosol)
   Genes: WP_020698309.1

9. Histidinol-phosphatase, EC 3.1.3.15
   H2O + L-Histidinol phosphate → L-Histidinol + Phosphate  (cytosol)
   Genes: WP_020696723.1 or WP_020699090.1 or WP_043285631.1

10. Histidinol dehydrogenase, EC 1.1.1.23
   H2O + L-Histidinol + 2 NAD+ → 3 H+ + L-Histidine + 2 NADH  (cytosol)
   Genes: WP_020694523.1 or WP_020697461.1

11. Histidase r, EC 4.3.1.3
   L-Histidine → Ammonium + Urocanate  (cytosol)
   Genes: WP_020694121.1

12. Urocanase, EC 4.2.1.49
   H2O + Urocanate → 4-Imidazolone-5-propanoate  (cytosol)
   Genes: WP_020694122.1

13. Imidazolonepropionase, EC 3.5.2.7
   H2O + 4-Imidazolone-5-propanoate → H+ + N-Formimidoyl-L-glutamate  (cytosol)
   Genes: WP_020694120.1 or WP_083856409.1

14. FORGLUIH, EC 3.5.3.13
   2 H+ + H2O + N-Formimidoyl-L-glutamate → Ammonia + N-Formyl-L-glutamate  (cytosol)
   Genes: WP_020694119.1

15. N-Formyl-L-glutamate amidohydrolase, EC 3.5.1.68
   H2O + N-Formyl-L-glutamate → Formate + L-Glutamate + 2 H+  (cytosol)
   Genes: WP_020695288.1

Genes: WP_020697462.1, WP_020694119.1, WP_020694121.1, WP_020694523.1, WP_020697461.1, WP_020696723.1, WP_020699090.1, WP_043285631.1, WP_020698309.1, WP_020698715.1, WP_020699089.1, WP_020694120.1, WP_083856409.1, WP_020695288.1, WP_020695922.1, WP_020698716.1, WP_020698714.1, WP_020698371.1, WP_020694122.1